# Phosphatidylethanolamine Biosynthesis PE(20:5(5Z,8Z,11Z,14Z,17Z)/18:1(11Z)) (SMP0015612, PW016484)

Organism: Homo sapiens
Category: Metabolic

## Summary
Phosphatidylethanolamines (PE) are a class of phospholipids that incorporate a phosphoric acid headgroup into a diacylglycerol backbone. They are the second most abundant phospholipid in eukaryotic cell membranes, and contrary to phosphatidylcholine, it is concentrated with phosphatidylserine in the cell membrane's inner leaflet. In Homo sapiens, there exist two phosphatidylethanolamine biosynthesis pathways. In the visualization, all enzymes that are dark green in colour are membrane-localized. The first pathway synthesizes phosphatidylethanolamine from ethanolamine via the Kennedy pathway. First, the cytosol-localized enzyme choline/ethanolamine kinase catalyzes the conversion of choline into phosphocholine. Second, choline-phosphate cytidylyltransferase, localized to the endoplasmic reticulum membrane, catalyzes the conversion of phosphocholine to CDP-choline. Last, choline/ethanolaminephosphotransferase catalyzes phosphatidylcholine biosynthesis from CDP-choline. It requires either magnesium or manganese ions as cofactors. Phosphatidylethanolamine is also synthesized from phosphatidylserine at the mitochondrial inner membrane by phosphatidylserine decarboxylase. Phosphatidylserine, itself, is synthesized using a base-exchange reaction with phosphatidylcholine. This reaction is catalyzed by phosphatidylserine synthase which is located in the endoplasmic reticulum membrane.

## Reactions
1. Ethanolamine + Adenosine triphosphate => Adenosine diphosphate + Hydrogen Ion + O-Phosphoethanolamine; catalysed by Choline kinase alpha (CHKA); EC 2.7.1.82
2. Cytidine triphosphate + O-Phosphoethanolamine => CDP-Ethanolamine + Pyrophosphate; catalysed by Ethanolamine-phosphate cytidylyltransferase (PCYT2); EC 2.7.7.14
3. CDP-Ethanolamine + DG(20:5(5Z,8Z,11Z,14Z,17Z)/18:1(11Z)/0:0) => Cytidine monophosphate + PE(20:5(5Z,8Z,11Z,14Z,17Z)/18:1(11Z)); catalysed by Choline/ethanolaminephosphotransferase 1 (CEPT1)
4. L-Serine + PC(20:5(5Z,8Z,11Z,14Z,17Z)/18:1(11Z)) => Choline + PS(20:5(5Z,8Z,11Z,14Z,17Z)/18:1(11Z)); catalysed by Phosphatidylserine synthase 1 (PTDSS1); EC 2.7.8.-
5. PS(20:5(5Z,8Z,11Z,14Z,17Z)/18:1(11Z)) => PE(20:5(5Z,8Z,11Z,14Z,17Z)/18:1(11Z)) + Carbon dioxide; catalysed by Phosphatidylserine decarboxylase proenzyme (PISD)

## Linked pathways
Phosphatidylcholine Biosynthesis via PC(20:5(5Z,8Z,11Z,14Z,17Z)/18:1(11Z))

## Proteins
Phosphatidylserine synthase 1 (PTDSS1, P48651); Phosphatidylserine decarboxylase proenzyme (PISD, Q9UG56); Ethanolamine-phosphate cytidylyltransferase (PCYT2, Q99447); Choline/ethanolaminephosphotransferase 1 (CEPT1, Q9Y6K0); Choline kinase alpha (CHKA, P35790)

## Metabolites
Adenosine diphosphate; Adenosine triphosphate; CDP-Ethanolamine; Carbon dioxide; Choline; Cytidine monophosphate; Cytidine triphosphate; DG(20:5(5Z,8Z,11Z,14Z,17Z)/18:1(11Z)/0:0); Ethanolamine; Hydrogen Ion; L-Serine; O-Phosphoethanolamine; PC(20:5(5Z,8Z,11Z,14Z,17Z)/18:1(11Z)); PE(20:5(5Z,8Z,11Z,14Z,17Z)/18:1(11Z)); PS(20:5(5Z,8Z,11Z,14Z,17Z)/18:1(11Z)); Pyrophosphate

## References
PMID 22791820, PMID 10893425, PMID 19915674, PMID 1618328, PMID 16554811, PMID 15489334, PMID 9083101, PMID 14702039